One subsystem of AGORA2 Serratia liquefaciens ATCC 27592, a genome-scale metabolic model of Serratia liquefaciens ATCC 27592, version 2.01: 9 reactions and 14 genes.

- H2O + 1D-myo-inositol 1-phosphate(2-) -> myo-inositol + phosphate in the cytosol. Myo-Inositol 1-Phosphatase (EC 3.1.3.25), encoded by g.210587.CDS.3141 or g.210587.CDS.3744.
- myo-inositol + NAD+ -> 2-Inosose + H+ + NADH in the cytosol. inositol 2 dehydrogenase (EC 1.1.1.18), encoded by g.210587.CDS.2262 or g.210587.CDS.2396 or g.210587.CDS.3166 or g.210587.CDS.2334 or g.210587.CDS.1997.
- 2-Inosose -> D-2,3-Diketo 4-deoxy-epi-inositol + H2O in the cytosol. 2-Inosose dehydratase (EC 4.2.1.44), encoded by g.210587.CDS.2243 or g.210587.CDS.4528 or g.210587.CDS.1935.
- D-2,3-Diketo 4-deoxy-epi-inositol + H2O -> 2-deoxy-5-keto-D-gluconic acid + H+ in the cytosol. D-2,3-Diketo 4-deoxy-epi-inositol dehydratase (EC 3.7.1), encoded by g.210587.CDS.2327 or g.210587.CDS.4461.
- 5-Deoxy glucuronic acid <-> 2-deoxy-5-keto-D-gluconic acid in the cytosol. 5-deoxy-glucuronate isomerase (EC 5.3.1.-) (EC 5.3.1.30), encoded by g.210587.CDS.4365.
- ATP + 2-deoxy-5-keto-D-gluconic acid -> ADP + 6-phosphonato-5-dehydro-2-deoxy-D-gluconate(3-) + H+ in the cytosol. 2-Deoxy-5-Keto-D-gluconate kinase (EC 2.7.1.92), encoded by g.210587.CDS.4365 and g.210587.CDS.4014.
- D-2,3-Diketo 4-deoxy-epi-inositol + H2O -> 5-Deoxy glucuronic acid + H+ in the cytosol. D-2,3-Dikety 4-deoxy-epi-inisitol dehydratase (EC 3.7.1.22), encoded by g.210587.CDS.4461 or g.210587.CDS.2327.
- H2O + 1D-myo-inositol 3-phosphate(2-) -> myo-inositol + phosphate in the cytosol. Myo-Inositol 3-Phosphatase (EC 3.1.3.25), encoded by g.210587.CDS.3141 or g.210587.CDS.3744.
- H2O + 1D-myo-inositol 4-phosphate(2-) -> myo-inositol + phosphate in the cytosol. Myo-Inositol 4-Phosphatase (EC 3.1.3.25), encoded by g.210587.CDS.3141 or g.210587.CDS.3744.

Subsystem: Inositol phosphate metabolism